AGORA2 Lysinibacillus sphaericus OT4b 31: genome-scale metabolic model of Lysinibacillus sphaericus OT4b 31 (version 2.01)
AGORA2 reconstructs the metabolism of human-associated microbes: drafts from KBase/ModelSEED refined with the DEMETER pipeline (Heinken et al. 2023, PMID 36658342).

The model has 1772 reactions, 1722 metabolites and 1469 genes. Metabolites by compartment: cytoplasm 1563, extracellular 159.
Reactions are grouped by the subsystem they have in other AGORA2 strains.

Subsystems (reactions, genes):
- Glycerophospholipid metabolism: 196, 66
- Exchange/demand reaction: 172, 129
- Transport, extracellular: 170, 212
- Fatty acid synthesis: 125, 42
- Nucleotide interconversion: 73, 57
- Cell wall biosynthesis: 61, 48
- Xenobiotics metabolism: 44, 43
- Valine, leucine, and isoleucine metabolism: 43, 67
- Arginine and proline metabolism: 35, 54
- Folate metabolism: 31, 44
- Vitamin B12 metabolism: 31, 31
- Methionine and cysteine metabolism: 30, 41
- Citric acid cycle: 24, 27
- Pyrimidine catabolism: 22, 27
- Ubiquinone and other terpenoid-quinone biosynthesis: 22, 13
- Pentose phosphate pathway: 21, 28
- Glycine, serine, alanine, and threonine metabolism: 21, 35
- Pyrimidine synthesis: 21, 16
- Respiration: 21, 34
- Biotin metabolism: 20, 14
- Glycolysis/gluconeogenesis: 20, 41
- Terpenoid backbone biosynthesis: 20, 22
- Peptide metabolism: 19, 6
- Flavonoid, isoflavonoid, and polyphenol metabolism: 19, 21
- Aminosugar metabolism: 18, 25
- NAD metabolism: 18, 20
- Histidine metabolism: 18, 37
- Miscellaneous: 17, 35
- Phenylalanine metabolism: 17, 27
- Lysine metabolism: 16, 22
- Pyruvate metabolism: 16, 34
- Purine catabolism: 15, 21
- Pentose and glucuronate interconversions: 14, 24
- Tryptophan metabolism: 14, 36
- Propanoate metabolism: 13, 39
- Fructose and mannose metabolism: 13, 24
- Alanine and aspartate metabolism: 13, 22
- Glutamate metabolism: 13, 16
- Vitamin B2 metabolism: 13, 23
- CoA synthesis: 12, 13
- Glyoxylate and dicarboxylate metabolism: 12, 20
- Fatty acid oxidation: 12, 31
- Thiamine metabolism: 12, 22
- Sulfur metabolism: 11, 27
- Purine synthesis: 11, 14
- Butanoate metabolism: 10, 27
- Heme synthesis: 10, 15
- Beta-alanine metabolism: 9, 23
- Tyrosine metabolism: 8, 32
- Vitamin B6 metabolism: 8, 9
- Drug metabolism: 8, 6
- Urea cycle: 8, 10
- Aminobenzoate degradation: 7, 9
- Glutathione metabolism: 7, 9
- Inositol phosphate metabolism: 6, 6
- N-glycan degradation: 5, 4
- Starch and sucrose metabolism: 5, 11
- Unassigned: 5, 4
- Benzoate degradation: 4, 5
- D-Arginine and D-ornithine metabolism: 4, 2
- Nucleotide salvage pathway: 4, 6
- Phenylpropanoid biosynthesis: 4, 2
- Nucleotide sugar metabolism: 4, 7
- Galactose metabolism: 4, 5
- Bile acid metabolism: 4, 21
- Tetrahydrobiopterin metabolism: 4, 3
- Ascorbate and aldarate metabolism: 4, 5
- Cholesterol metabolism: 4, 8
- O-glycan degradation: 4, 2
- Nicotine degradation: 3, 3
- Others: 3, 6
- Squalene and cholesterol synthesis: 3, 6
- Geraniol degradation: 3, 10
- Lipopolysaccharide biosynthesis: 3, 4
- Fatty acid biosynthesis: 3, 5
- ROS detoxification: 3, 12
- Zeatin biosynthesis: 2, 2
- Toluene degradation: 2, 6
- Steroid metabolism: 2, 6
- Atrazine degradation: 2, 4
- Oxidative phosphorylation: 2, 7
- Cyanoamino acid metabolism: 2, 3
- Reactions with no subsystem: 2, 1
- Methane metabolism: 2, 1
- tRNA Charging: 2, 3
- Xylene degradation: 2, 1
- Naphthalene degradation: 2, 4
- Biosynthesis of siderophore group nonribosomal peptides: 2, 8
- Taurine and hypotaurine metabolism: 2, 2
- Limonene and pinene degradation: 2, 3
- Nitrogen metabolism: 2, 1
- Vitamin A metabolism: 2, 7
- Selenoamino acid metabolism: 2, 11
- Carbon fixation pathways in prokaryotes: 1, 9
- Plant polysaccharide degradation: 1, 1
- Heparan sulfate degradation: 1, 1
- Indole alkaloid biosynthesis: 1, 1
- Stilbene, coumarine and lignin synthesis: 1, 1
- C5-branched dibasic acid metabolism: 1, 2
- Sphingolipid metabolism: 1, 3
- Arachidonic acid metabolism: 1, 1
- Ubiquinone synthesis: 1, 1
- Histone phosphorylation: 1, 2
- Primary amine metabolism: 1, 1
- Oxalate metabolism: 1, 1
- Aminophosphonate metabolism: 1, 2
- Lipoate metabolism: 1, 1
- Carbon fixation in photosynthetic organisms: 1, 3
- Isoquinoline alkaloid biosynthesis: 1, 1
- CoA catabolism: 1, 1
- Bile acid synthesis: 1, 6